One subsystem of 13568_2018_635_MOESM2_ESM (zoey-rw/soil_microbe_GEMs), a genome-scale metabolic model of an organism or community that the file does not name: 5 reactions and 5 genes.
The model file names no subsystems; reactions are grouped by the subsystem or pathway that their identifiers have in BiGG, VMH, KEGG or MetaCyc, so a group may be only a fragment of its pathway.

reaction | equation | compartment | EC | gene rule | PMID
5'-deoxy-5-fluorocytidine aminohydrolase | H2O + 5'-Deoxy-5-fluorocytidine <=> NH3 + Doxifluridine | cytoplasm | 3.5.4.5 | Nmar_1471 | -
5,6-dihydro-5-fluorouracil amidohydrolase | H2O + 5-Fluorodihydrouracil <=> 2-Fluoro-3-ureidopropionic acid | cytoplasm | 3.5.2.2 | Nmar_0214 | -
5-fluorouridine monophosphate:diphosphate phospho-alpha-D-ribosyl-transferase | PRPP + 5-FU <=> PPi + 5-Fluorouridine monophosphate | cytoplasm | 2.4.2.10 | Nmar_0289 | -
6-thioinosine 5'-monophosphate:NAD + oxidoreductase | NAD + H2O + 6-Thioinosine 5'-monophosphate <=> H+ + NADH + 6-Thioxanthine 5'-monophosphate | cytoplasm | 1.1.1.205 | Nmar_1569 | -
6-thioxanthine 5'-monophosphate:L-glutamine amido-ligase (AMP-forming) | H2O + ATP + L-Glutamine + 6-Thioxanthine 5'-monophosphate => AMP + PPi + L-Glutamate + 6-Thioguanosine monophosphate | cytoplasm | 6.3.5.2 | Nmar_1573 | -

Subsystem: Drug metabolism - other enzymes